iJO1366 (dn8-bit/Muacc): genome-scale metabolic model of Escherichia coli str. K-12 substr. MG1655
File RotaD.xml in the GitHub repository dn8-bit/Muacc.

The model has 2592 reactions, 2144 metabolites and 1369 genes. Metabolites by compartment: cytoplasm 1042, periplasm 776, extracellular 326.

Subsystems (reactions, genes):
- Exchange and demand reactions: 332, 0
- Transport, Inner Membrane: 332, 248
- Transport, Outer Membrane Porin: 270, 7
- Glycerophospholipid Metabolism: 246, 24
- Cofactor and Prosthetic Group Biosynthesis: 219, 179
- Alternate Carbon Metabolism: 195, 178
- Nucleotide Salvage Pathway: 140, 78
- Cell Envelope Biosynthesis: 134, 53
- Inorganic Ion Transport and Metabolism: 112, 82
- Lipopolysaccharide Biosynthesis / Recycling: 71, 56
- Oxidative Phosphorylation: 52, 99
- Transport, Outer Membrane: 46, 24
- Membrane Lipid Metabolism: 41, 15
- Arginine and Proline Metabolism: 40, 41
- Murein Recycling: 38, 29
- Unassigned: 27, 34
- Purine and Pyrimidine Biosynthesis: 25, 22
- Tyrosine, Tryptophan, and Phenylalanine Metabolism: 23, 24
- tRNA Charging: 22, 24
- Glycolysis/Gluconeogenesis: 22, 33
- Threonine and Lysine Metabolism: 19, 20
- Valine, Leucine, and Isoleucine Metabolism: 16, 15
- Methionine Metabolism: 15, 15
- Murein Biosynthesis: 15, 10
- Glycine and Serine Metabolism: 14, 15
- Citric Acid Cycle: 14, 22
- Cysteine Metabolism: 13, 25
- Nitrogen Metabolism: 13, 16
- Pentose Phosphate Pathway: 12, 15
- Pyruvate Metabolism: 10, 39
- Histidine Metabolism: 10, 9
- Alanine and Aspartate Metabolism: 9, 12
- Methylglyoxal Metabolism: 9, 8
- Folate Metabolism: 9, 10
- Anaplerotic Reactions: 8, 10
- Glutamate Metabolism: 6, 11
- Glyoxylate Metabolism: 4, 4
- Transport: 4, 0
- Reactions with no subsystem: 3, 0
- B-Ketoadipate pathway: 2, 3

Biomass reaction E. coli biomass objective function (iJO1366) - core - with 53.95 GAM estimate: 0.000223 2-Octaprenyl-6-hydroxyphenol [cytoplasm] + 0.343161 L-Lysine [cytoplasm] + 0.295792 L-Arginine [cytoplasm] + 0.000223 5,6,7,8-Tetrahydrofolate [cytoplasm] + 0.017868 phosphatidylethanolamine (dihexadecanoyl, n-C16:0) [cytoplasm] + 7e-06 Molybdate [cytoplasm] + 0.013894 two disacharide linked murein units, pentapeptide crosslinked tetrapeptide (A2pm->D-ala) (middle of chain) [periplasm] + 0.045946 phosphatidylethanolamine (dihexadecanoyl, n-C16:0) [periplasm] + 0.000323 nickel [cytoplasm] + 0.185265 L-Phenylalanine [cytoplasm] + 0.000223 Flavin adenine dinucleotide oxidized [cytoplasm] + 0.612638 Glycine [cytoplasm] + 0.056843 L-Tryptophan [cytoplasm] + 0.000223 10-Formyltetrahydrofolate [cytoplasm] + 0.000576 Coenzyme A [cytoplasm] + 0.290529 L-Isoleucine [cytoplasm] + 2.5e-05 Co2+ [cytoplasm] + 0.027017 dGTP [cytoplasm] + 0.000223 Pyridoxal 5'-phosphate [cytoplasm] + 54.1248 ATP [cytoplasm] + 0.241055 L-Aspartate [cytoplasm] + 0.221055 L-Proline [cytoplasm] + 0.006715 Fe2+ [cytoplasm] + 0.26316 L-Glutamate [cytoplasm] + 0.000223 5,10-Methylenetetrahydrofolate [cytoplasm] + 0.004338 Sulfate [cytoplasm] + 0.000447 Nicotinamide adenine dinucleotide phosphate [cytoplasm] + 0.215792 L-Serine [cytoplasm] + 0.013013 Ammonium [cytoplasm] + 0.253687 L-Threonine [cytoplasm] + 0.000341 Zinc [cytoplasm] + 0.137896 L-Tyrosine [cytoplasm] + 2e-06 Biotin [cytoplasm] + 48.6015 H2O [cytoplasm] + 5.5e-05 Undecaprenyl diphosphate [cytoplasm] + 0.008675 magnesium [cytoplasm] + 0.00026 [4Fe-4S] iron-sulfur cluster [cytoplasm] + 0.241055 L-Asparagine [cytoplasm] + 0.026166 dTTP [cytoplasm] + 0.26316 L-Glutamine [cytoplasm] + 0.054154 phosphatidylethanolamine (dihexadec-9enoyl, n-C16:1) [cytoplasm] + 0.000223 Thiamine diphosphate [cytoplasm] + 0.000223 S-Adenosyl-L-methionine [cytoplasm] + 0.153686 L-Methionine [cytoplasm] + 0.02106 phosphatidylethanolamine (dihexadec-9enoyl, n-C16:1) [periplasm] + 0.026166 dATP [cytoplasm] + 0.133508 CTP [cytoplasm] + 0.001831 Nicotinamide adenine dinucleotide [cytoplasm] + 0.423162 L-Valine [cytoplasm] + 0.513689 L-Alanine [cytoplasm] + 0.000223 Riboflavin [cytoplasm] + 0.144104 UTP [cytoplasm] + 0.000122 bis-molybdopterin guanine dinucleotide [cytoplasm] + 0.027017 dCTP [cytoplasm] + 0.215096 GTP [cytoplasm] + 0.000691 Mn2+ [cytoplasm] + 0.007808 Fe3+ [cytoplasm] + 0.000223 Protoheme [cytoplasm] + 0.005205 Chloride [cytoplasm] + 0.195193 potassium [cytoplasm] + 2.6e-05 [2Fe-2S] iron-sulfur cluster [cytoplasm] + 0.000223 Siroheme [cytoplasm] + 0.000709 Cu2+ [cytoplasm] + 0.094738 L-Histidine [cytoplasm] + 0.019456 KDO(2)-lipid IV(A) [extracellular] + 0.450531 L-Leucine [cytoplasm] + 0.005205 Calcium [cytoplasm] + 0.09158 L-Cysteine [cytoplasm] => 0.773903 Diphosphate [cytoplasm] + 53.95 H+ [cytoplasm] + 53.9457 Phosphate [cytoplasm] + 53.95 ADP [cytoplasm]

Biomass reaction E. coli biomass objective function (iJO1366) - WT - with 53.95 GAM estimate: 0.28742 L-Arginine [cytoplasm] + 7e-06 molybdopterin guanine dinucleotide [cytoplasm] + 0.012366 phosphatidylethanolamine (dihexadecanoyl, n-C16:0) [cytoplasm] + 7e-06 Molybdate [cytoplasm] + 0.006744 Spermidine [cytoplasm] + 0.031798 phosphatidylethanolamine (dihexadecanoyl, n-C16:0) [periplasm] + 0.000307 nickel [cytoplasm] + 0.180021 L-Phenylalanine [cytoplasm] + 0.002944 cardiolipin (tetrahexadecanoyl, n-C16:0) [periplasm] + 0.000223 chorismate [cytoplasm] + 0.008151 core oligosaccharide lipid A [extracellular] + 0.000223 Flavin adenine dinucleotide oxidized [cytoplasm] + 3e-06 lipoate (protein bound) [cytoplasm] + 0.005381 two linked disacharide tetrapeptide murein units (uncrosslinked, middle of chain) [periplasm] + 2.4e-05 Co2+ [cytoplasm] + 0.025612 dGTP [cytoplasm] + 54.12 ATP [cytoplasm] + 0.005707 Phosphatidylglycerol (dihexadecanoyl, n-C16:0) [cytoplasm] + 0.214798 L-Proline [cytoplasm] + 0.006388 Fe2+ [cytoplasm] + 0.004126 Sulfate [cytoplasm] + 0.209684 L-Serine [cytoplasm] + 0.000335 Nicotinamide adenine dinucleotide phosphate - reduced [cytoplasm] + 0.012379 Ammonium [cytoplasm] + 0.000324 Zinc [cytoplasm] + 0.133993 L-Tyrosine [cytoplasm] + 2e-06 Biotin [cytoplasm] + 48.7529 H2O [cytoplasm] + 0.000223 Heme O [cytoplasm] + 0.004892 Phosphatidylglycerol (dihexadecanoyl, n-C16:0) [periplasm] + 0.234232 L-Asparagine [cytoplasm] + 0.024805 dTTP [cytoplasm] + 0.255712 L-Glutamine [cytoplasm] + 0.149336 L-Methionine [cytoplasm] + 9.8e-05 Succinyl-CoA [cytoplasm] + 0.411184 L-Valine [cytoplasm] + 0.499149 L-Alanine [cytoplasm] + 0.004439 Phosphatidylglycerol (dihexadec-9-enoyl, n-C16:1) [cytoplasm] + 0.000605 two disacharide linked murein units, tripeptide crosslinked tetrapeptide (A2pm->D-ala) (middle of chain) [periplasm] + 0.000658 Mn2+ [cytoplasm] + 0.000223 Protoheme [cytoplasm] + 0.000223 5-Methyltetrahydrofolate [cytoplasm] + 0.004952 Chloride [cytoplasm] + 0.000674 Cu2+ [cytoplasm] + 0.092056 L-Histidine [cytoplasm] + 0.003805 Phosphatidylglycerol (dihexadec-9-enoyl, n-C16:1) [periplasm] + 0.088988 L-Cysteine [cytoplasm] + 0.333448 L-Lysine [cytoplasm] + 0.004957 phosphatidylethanolamine (dioctadec-11-enoyl, n-C18:1) [cytoplasm] + 0.000223 Ubiquinol-8 [cytoplasm] + 0.000223 Enterochelin [cytoplasm] + 0.000223 5,6,7,8-Tetrahydrofolate [cytoplasm] + 0.012747 phosphatidylethanolamine (dioctadec-11-enoyl, n-C18:1) [periplasm] + 0.000223 2-Demethylmenaquinol 8 [cytoplasm] + 0.000223 Menaquinol 8 [cytoplasm] + 0.000223 Reduced glutathione [cytoplasm] + 0.001345 two linked disacharide tripeptide murein units (uncrosslinked, middle of chain) [periplasm] + 0.595297 Glycine [cytoplasm] + 0.055234 L-Tryptophan [cytoplasm] + 0.00118 cardiolipin (tetraoctadec-11-enoyl, n-C18:1) [periplasm] + 0.000223 10-Formyltetrahydrofolate [cytoplasm] + 0.000168 Coenzyme A [cytoplasm] + 0.282306 L-Isoleucine [cytoplasm] + 0.000223 Pyridoxal 5'-phosphate [cytoplasm] + 0.234232 L-Aspartate [cytoplasm] + 4.5e-05 Nicotinamide adenine dinucleotide - reduced [cytoplasm] + 0.002288 Phosphatidylglycerol (dioctadec-11-enoyl, n-C18:1) [cytoplasm] + 0.255712 L-Glutamate [cytoplasm] + 0.000223 5,10-Methylenetetrahydrofolate [cytoplasm] + 0.000112 Nicotinamide adenine dinucleotide phosphate [cytoplasm] + 0.154187 Glycogen [cytoplasm] + 0.005448 two disacharide linked murein units, tetrapeptide corsslinked tetrapeptide (A2pm->D-ala) (middle of chain) [periplasm] + 0.246506 L-Threonine [cytoplasm] + 0.001961 Phosphatidylglycerol (dioctadec-11-enoyl, n-C18:1) [periplasm] + 0.000279 Acetyl-CoA [cytoplasm] + 5.5e-05 Undecaprenyl diphosphate [cytoplasm] + 0.008253 magnesium [cytoplasm] + 0.000248 [4Fe-4S] iron-sulfur cluster [cytoplasm] + 0.009618 phosphatidylethanolamine (dihexadec-9enoyl, n-C16:1) [cytoplasm] + 0.000223 Thiamine diphosphate [cytoplasm] + 0.000223 S-Adenosyl-L-methionine [cytoplasm] + 0.024732 phosphatidylethanolamine (dihexadec-9enoyl, n-C16:1) [periplasm] + 0.024805 dATP [cytoplasm] + 0.129799 CTP [cytoplasm] + 0.001787 Nicotinamide adenine dinucleotide [cytoplasm] + 0.000223 Adenosylcobalamin [cytoplasm] + 0.00229 cardiolipin (tetrahexadec-9-enoyl, n-C16:1) [periplasm] + 0.000223 Riboflavin [cytoplasm] + 0.140101 UTP [cytoplasm] + 0.000116 bis-molybdopterin guanine dinucleotide [cytoplasm] + 0.025612 dCTP [cytoplasm] + 0.03327 Putrescine [cytoplasm] + 0.209121 GTP [cytoplasm] + 0.007428 Fe3+ [cytoplasm] + 0.18569 potassium [cytoplasm] + 2.5e-05 [2Fe-2S] iron-sulfur cluster [cytoplasm] + 7e-06 molybdopterin cytosine dinucleotide [cytoplasm] + 0.000223 Siroheme [cytoplasm] + 3.1e-05 Malonyl-CoA [cytoplasm] + 0.437778 L-Leucine [cytoplasm] + 0.004952 Calcium [cytoplasm] + 0.000673 three disacharide linked murein units (tetrapeptide crosslinked tetrapeptide (A2pm->D-ala) & tetrapeptide corsslinked tetrapeptide (A2pm->D-ala)) (middle of chain) [periplasm] => 0.749831 Diphosphate [cytoplasm] + 53.95 H+ [cytoplasm] + 53.9459 Phosphate [cytoplasm] + 53.95 ADP [cytoplasm]